One subsystem of JX_bin_6_pep (JianfengLiu1/Biohydrogen_GEMs_iMeta), a genome-scale metabolic model of an organism or community that the file does not name: 4 reactions.
The model file names no subsystems; reactions are grouped by the subsystem or pathway that their identifiers have in BiGG, VMH, KEGG or MetaCyc, so a group may be only a fragment of its pathway.

reaction | equation | compartment | EC | gene rule | PMID
5,6,7,8-Tetrahydrofolate:NAD+ oxidoreductase | Folate + 2 H+ + 2 Nicotinamide adenine dinucleotide - reduced -> 2 Nicotinamide adenine dinucleotide + 5,6,7,8-Tetrahydrofolate | cytosol | 1.5.1.3 | - | -
Dihydropteroate synthase | 2 Amino 4 hydroxy 6 hydroxymethyl 7 8 dihydropteridine + 4-Aminobenzoate -> Dihydropteroate + H2O | cytosol | - | - | -
GTP 7,8-8,9-dihydrolase | GTP + H2O -> 2-Amino-4-hydroxy-6-(erythro-1,2,3-trihydroxypropyl)dihydropteridine triphosphate + Formate + 2 H+ | cytosol | 3.5.4.16 | - | -
PABB | Chorismate + Ammonium -> 4-amino-4-deoxychorismate + H2O | cytosol | 2.6.1.85 | - | -

Subsystem: Folate biosynthesis